One subsystem of 1196191.3 (emmamglass/PATHGENN), a genome-scale metabolic model of Listeria monocytogenes serotype 1/2a str. 10-1321: 10 reactions and 38 genes.
The model file names no subsystems; reactions are grouped by the subsystem or pathway that their identifiers have in BiGG, VMH, KEGG or MetaCyc, so a group may be only a fragment of its pathway.
Gene identifiers with a prefix, such as eat:EAT1b_1051, appear to be sequence matches in KEGG and can belong to other species.

1. Protein-N(pai)-phosphohistidine:sugar N(pai)-phosphotransferase, EC 2.7.1.69
   beta-Lactose + Protein N-pros-phosphohistidine ⇌ Lactose-6-phosphate + Protein histidine  (cytosol)
   Genes: eat:EAT1b_1051 or lct:BI355_1205 or spat:A0O21_01305 or ssch:LH95_06740 or sff:FOB90_00990 or ssb:SSUBM407_0887 or eft:M395_00605 or seri:SERIO_v1c00550 or liv:LIV_0816 or sri:SELR_04240 or ser:SERP1791 or erm:EYR00_14535 or csb:CLSA_c41100 or sfq:C7J90_06165 or lmoe:BN418_1054

2. Protein-N(pai)-phosphohistidine:sugar N(pai)-phosphotransferase, EC 2.7.1.69
   Dulcose + Protein N-pros-phosphohistidine ⇌ Galactitol 1-phosphate + Protein histidine  (cytosol)
   Genes: lmo:lmo2666 or lmo:lmo0508 or lmo:lmo2098 or lmo:lmo0507 or lmo:lmo2667 or lmo:lmo2097 or lmo:lmo0503 or lmn:LM5578_0195 or lmn:LM5578_2298

3. Protein-N(Pai)-Phosphohistidine:D-Galactosamine N(Pai)-Phosphotransferase, EC 2.7.1.69
   D-Chondrosamine + Protein N-pros-phosphohistidine ⇌ D-Galactosamine 6-phosphate + Protein histidine  (cytosol)
   Genes: ppe:PEPE_0171

4. Sucrose Alpha-Glucohydrolase, EC 3.2.1.10, 3.2.1.20, 3.2.1.26
   Sucrose + H2O ⇌ ALPHA-D-GLUCOSE + D-Fructose  (cytosol)
   Genes: lmn:LM5578_2834 or saca:FFV09_16835 or lmn:LM5578_0300 or fln:FLA_4894 or lmn:LM5578_2835 or hba:Hbal_2466 or cay:CEA_G2898

5. CTP:D-Tagatose 6-phosphate 1-phosphotransferase, EC 2.7.1.11
   D-Tagatose 6-phosphate + CTP ⇌ H+ + CDP + D-Tagatose 1,6-biphosphate  (cytosol)
   Genes: lmo:lmo1571

6. D-Tagatose 1,6-Bisphosphate D-Glyceraldehyde-3-Phosphate-Lyase (Glycerone-Phosphate-Forming), EC 4.1.2.40
   D-Tagatose 1,6-biphosphate ⇌ Glyceraldehyde3-phosphate + Glycerone-phosphate  (cytosol)
   Genes: lmo:lmo0539 or leo:AMK43_01060

7. ITP:D-Tagatose 6-phosphate 1-phosphotransferase, EC 2.7.1.11
   ITP + D-Tagatose 6-phosphate ⇌ H+ + IDP + D-Tagatose 1,6-biphosphate  (cytosol)
   Genes: lmo:lmo1571

8. UTP:D-Tagatose 6-phosphate 1-phosphotransferase, EC 2.7.1.11
   UTP + D-Tagatose 6-phosphate ⇌ UDP + H+ + D-Tagatose 1,6-biphosphate  (cytosol)
   Genes: lmo:lmo1571

9. ATP:D-tagatose-6-phosphate 1-phosphotransferase, EC 2.7.1.11, 2.7.1.144, 2.7.1.56
   ATP + D-Tagatose 6-phosphate ⇌ ADP + H+ + D-Tagatose 1,6-biphosphate  (cytosol)
   Genes: lmo:lmo1571

10. 4-epimerase, EC 5.1.3.2
   UDP-glucose ⇌ UDP-galactose  (cytosol)
   Genes: caby:Cabys_1533 or lmn:LM5578_2672 or mcl:MCCL_0656

Genes: eat:EAT1b_1051, lct:BI355_1205, spat:A0O21_01305, ssch:LH95_06740, sff:FOB90_00990, ssb:SSUBM407_0887, eft:M395_00605, seri:SERIO_v1c00550, liv:LIV_0816, sri:SELR_04240, ser:SERP1791, erm:EYR00_14535, csb:CLSA_c41100, sfq:C7J90_06165, lmoe:BN418_1054, lmn:LM5578_2834, saca:FFV09_16835, lmn:LM5578_0300, fln:FLA_4894, lmn:LM5578_2835, hba:Hbal_2466, cay:CEA_G2898, lmo:lmo2666, lmo:lmo0508, lmo:lmo2098, lmo:lmo0507, lmo:lmo2667, lmo:lmo2097, lmo:lmo0503, lmn:LM5578_0195, lmn:LM5578_2298, lmo:lmo0539, leo:AMK43_01060, ppe:PEPE_0171, lmo:lmo1571, caby:Cabys_1533, lmn:LM5578_2672, mcl:MCCL_0656

Subsystem: Galactose metabolism